Lactobacillus brevis strain 3M004 (Tjmoutinho/Lactobacillus): Histidine metabolism
Organism: Levilactobacillus brevis
4 reactions and 5 genes.
The model file names no subsystems; reactions are grouped by the subsystem or pathway that their identifiers have in BiGG, VMH, KEGG or MetaCyc, so a group may be only a fragment of its pathway.

1. beta-Alanyl-N(pai)-methyl-L-histidine hydrolase (rxn02353_c), EC 3.4.13.20, 3.4.13.5
   H2O + Anserine <=> beta-Alanine + 1-Methylhistidine  (cytosol)
   Genes: 1580_._128_._peg_._2216

2. N-Formyl-L-aspartate amidohydrolase (rxn00376_c), EC 3.5.1.15, 3.5.1.8
   H2O + N-Formyl-L-aspartate <=> L-Aspartate + Formate  (cytosol)
   Genes: 1580_._128_._peg_._1873

3. Imidazole acetaldehyde:NAD+ oxidoreductase (rxn02853_c), EC 1.2.1.3
   H2O + NAD + Imidazole acetaldehyde => NADH + 2 H+ + 4-Imidazoleacetate  (cytosol)
   Genes: 1580_._128_._peg_._1237 or 1580_._128_._peg_._1238

4. 5-Formiminotetrahydrofolate:L-glutamate N-formiminotransferase (rxn01641_c), EC 2.1.2.5
   L-Glutamate + 5-Formiminotetrahydrofolate <=> Tetrahydrofolate + N-Formimino-L-glutamate  (cytosol)
   Genes: 1580_._128_._peg_._371

Genes: 1580_._128_._peg_._2216, 1580_._128_._peg_._1873, 1580_._128_._peg_._1237, 1580_._128_._peg_._1238, 1580_._128_._peg_._371